Arginine and proline metabolism in Fusobacterium nucleatum subsp. animalis D11
Subsystem of AGORA 1.03 Fusobacterium nucleatum subsp. animalis D11, a genome-scale metabolic model of Fusobacterium nucleatum subsp. animalis D11. It holds 6 reactions and 9 genes.

1. N-acetylornithine carbamoyltransferase
   N(2)-acetyl-L-ornithine + Carbamoyl phosphate => N-Acetyl-L-citrulline + hydrogenphosphate  (cytosol)
   Genes: 556264.3.peg.

2. allophanate hydrolase, EC 3.5.1.54
   Allophanate + Water + 3 proton => 2 carbon dioxide + 2 Ammonium  (cytosol)
   Genes: 556264.3.peg.275 and 556264.3.peg.276

3. arginine decarboxylase, EC 4.1.1.19
   L-argininium(1+) + proton => agmatinium(2+) + carbon dioxide  (cytosol)
   Genes: 556264.3.peg.326

4. L-Erythro-4-Hydroxyglutamate:2-Oxoglutarate Aminotransferase, EC 2.6.1.23
   2-Oxoglutarate + erythro-4-hydroxy-L-glutamate(1-) => 4-hydroxy-2-oxoglutarate(2-) + L-glutamate(1-)  (cytosol)
   Genes: 556264.3.peg.1735 or (556264.3.peg.474 and 556264.3.peg.475) or 556264.3.peg.948

5. ornithine transacetylase, EC 2.3.1.35
   N(2)-acetyl-L-ornithine + L-glutamate(1-) <=> N-acetyl-L-glutamate(2-) + Ornithine  (cytosol)
   Genes: 556264.3.peg.

6. methylthioadenosine nucleosidase, EC 3.2.2.16, 3.2.2.9
   5-Methylthioadenosine + Water => 5-Methylthio-D-ribose + Adenine  (cytosol)
   Genes: 556264.3.peg.778